One subsystem of model_lp12 (SystemsBioinformatics/pub-data), a genome-scale metabolic model of Lactiplantibacillus plantarum WCFS1: 21 reactions and 23 genes.

- tRNA(Asn) + L-Asparagine + ATP <=> L-Asparaginyl-tRNA(Asn) + AMP + Diphosphate in the C 00001. R03648 (ATP+L-Asparagine+tRNA(Asn)<=>AMP+Diphosphate+L-Asparaginyl-tRNA(Asn)), encoded by lp_1740. KEGG R03648.
- tRNA(Cys) + L-Cysteine + ATP <=> L-Cysteinyl-tRNA(Cys) + AMP + Diphosphate in the C 00001. R03650 (ATP+L-Cysteine+tRNA(Cys)<=>AMP+Diphosphate+L-Cysteinyl-tRNA(Cys)), encoded by lp_0610. KEGG R03650.
- tRNA(Val) + L-Valine + ATP <=> L-Valyl-tRNA(Val) + AMP + Diphosphate in the C 00001. R03665 (ATP+L-Valine+tRNA(Val)<=>AMP+Diphosphate+L-Valyl-tRNA(Val)), encoded by lp_2322. KEGG R03665.
- tRNA(Asp) + L-Aspartate + ATP <=> L-Aspartyl-tRNA(Asp) + AMP + Diphosphate in the C 00001. R05577 (tRNA(Asp)+L-Aspartate+ATP<=>L-Aspartyl-tRNA(Asp)+Diphosphate+AMP), encoded by lp_1980. KEGG R05577.
- L-Glutamate + tRNA(Glu) + ATP <=> L-Glutamyl-tRNA(Glu) + AMP + Diphosphate in the C 00001. R05578 (tRNA(Glu)+L-Glutamate+ATP<=>L-Glutamyl-tRNA(Glu)+Diphosphate+AMP), encoded by lp_0609. KEGG R05578.
- tRNA(Sec) + L-Serine + ATP <=> L-Seryl-tRNA(Sec) + AMP + Diphosphate in the C 00001. R08218 (ATP+L-Serine+tRNA(Sec)<=>AMP+Diphosphate+L-Seryl-tRNA(Sec)), encoded by lp_0501. KEGG R08218.
- Selenophosphoric acid + L-Seryl-tRNA(Sec) <=> L-Selenocysteinyl-tRNA(Sec) + Orthophosphate in the C 00001. R08219 (L-Seryl-tRNA(Sec)+Selenophosphoricacid<=>L-Selenocysteinyl-tRNA(Sec)+Orthophosphate), encoded by lp_0251. KEGG R08219.
- tRNA(His) + L-Histidine + ATP <=> L-Histidyl-tRNA(His) + AMP + Diphosphate in the C 00001. R03655 (ATP+L-Histidine+tRNA(His)<=>AMP+Diphosphate+L-Histidyl-tRNA(His)), encoded by lp_1981. KEGG R03655.
- Glycine + tRNA(Gly) + ATP <=> Glycyl-tRNA(Gly) + AMP + Diphosphate in the C 00001. R03654 (ATP+Glycine+tRNA(Gly)<=>AMP+Diphosphate+Glycyl-tRNA(Gly)), encoded by lp_1964 or lp_1965. KEGG R03654.
- tRNA(Leu) + L-Leucine + ATP <=> L-Leucyl-tRNA + AMP + Diphosphate in the C 00001. R03657 (ATP+L-Leucine+tRNA(Leu)<=>AMP+Diphosphate+L-Leucyl-tRNA), encoded by lp_1316. KEGG R03657.
- L-Isoleucine + tRNA(Ile) + ATP <=> L-Isoleucyl-tRNA(Ile) + AMP + Diphosphate in the C 00001. R03656 (ATP+L-Isoleucine+tRNA(Ile)<=>AMP+Diphosphate+L-Isoleucyl-tRNA(Ile)), encoded by lp_2187. KEGG R03656.
- tRNA(Met) + L-Methionine + ATP <=> L-Methionyl-tRNA + AMP + Diphosphate in the C 00001. R03659 (ATP+L-Methionine+tRNA(Met)<=>AMP+Diphosphate+L-Methionyl-tRNA), encoded by lp_0454. KEGG R03659.
- 10-Formyltetrahydrofolate + L-Methionyl-tRNA <=> Tetrahydrofolate + N-Formylmethionyl-tRNA in the C 00001. R03940 (L-Methionyl-tRNA+10-Formyltetrahydrofolate<=>Tetrahydrofolate+N-Formylmethionyl-tRNA), encoded by lp_1616. KEGG R03940.
- L-Lysine + tRNA(Lys) + ATP <=> L-Lysyl-tRNA + AMP + Diphosphate in the C 00001. R03658 (ATP+L-Lysine+tRNA(Lys)<=>AMP+Diphosphate+L-Lysyl-tRNA), encoded by lp_0550. KEGG R03658.
- L-Phenylalanine + tRNA(Phe) + ATP <=> L-Phenylalanyl-tRNA(Phe) + AMP + Diphosphate in the C 00001. R03660 (ATP+L-Phenylalanine+tRNA(Phe)<=>AMP+Diphosphate+L-Phenylalanyl-tRNA(Phe)), encoded by lp_1558 or lp_1559 or lp_1460. KEGG R03660.
- tRNA(Ser) + L-Serine + ATP <=> L-Seryl-tRNA(Ser) + AMP + Diphosphate in the C 00001. R03662 (ATP+L-Serine+tRNA(Ser)<=>AMP+Diphosphate+L-Seryl-tRNA(Ser)), encoded by lp_0501. KEGG R03662.
- tRNA(Pro) + L-Proline + ATP <=> L-Prolyl-tRNA(Pro) + AMP + Diphosphate in the C 00001. R03661 (ATP+L-Proline+tRNA(Pro)<=>AMP+Diphosphate+L-Prolyl-tRNA(Pro)), encoded by lp_2048. KEGG R03661.
- tRNA(Trp) + L-Tryptophan + ATP <=> L-Tryptophanyl-tRNA(Trp) + AMP + Diphosphate in the C 00001. R03664 (ATP+L-Tryptophan+tRNA(Trp)<=>AMP+Diphosphate+L-Tryptophanyl-tRNA(Trp)), encoded by lp_0434. KEGG R03664.
- tRNA(Thr) + L-Threonine + ATP <=> L-Threonyl-tRNA(Thr) + AMP + Diphosphate in the C 00001. R03663 (ATP+L-Threonine+tRNA(Thr)<=>AMP+Diphosphate+L-Threonyl-tRNA(Thr)), encoded by lp_1514. KEGG R03663.
- Glutaminyl-tRNA + L-Glutamate + ADP + Orthophosphate <=> L-Glutamyl-tRNA(Gln) + L-Glutamine + H2O + ATP in the C 00001. R03905 (Glutaminyl-tRNA+L-Glutamate+Orthophosphate+ADP<=>L-Glutamyl-tRNA(Gln)+L-Glutamine+ATP+H2O), encoded by lp_1148. KEGG R03905.
- L-Tyrosine + tRNA(Tyr) + ATP <=> L-Tyrosyl-tRNA(Tyr) + AMP + Diphosphate in the C 00001. R02918 (ATP+L-Tyrosine+tRNA(Tyr)<=>AMP+Diphosphate+L-Tyrosyl-tRNA(Tyr)), encoded by lp_2807. KEGG R02918.

Subsystem: Aminoacyl-tRNA biosynthesis